Lu2021-Genome scale metabolic models for yeast species of clade Pichiaceae (rpazuki/Organisms-Of-Interest): 2-Oxocarboxylic acid metabolism
Organism: an organism or community that the file does not name
53 reactions and 28 genes.

1. 2-oxo-4-methyl-3-carboxypentanoate decarboxylation (r_0030), EC 2.6.1.42
   (2S)-2-isopropyl-3-oxosuccinate + H+ -> 4-methyl-2-oxopentanoate + CO2  (mitochondrion)
   Genes: YHR208W

2. leucine transaminase (r_0700), EC 2.6.1.42
   2-oxoglutarate + L-leucine <-> 4-methyl-2-oxopentanoate + L-glutamate  (mitochondrion)
   Genes: YHR208W
   Evidence: PMID 8798704

3. acteylornithine transaminase (r_0118), EC 2.6.1.11
   2-acetamido-5-oxopentanoate + L-glutamate -> 2-oxoglutarate + N(2)-acetyl-L-ornithine  (mitochondrion)
   Genes: YOL140W

4. isoleucine transaminase (r_0664), EC 2.6.1.42
   2-oxoglutarate + L-isoleucine <-> (S)-3-methyl-2-oxopentanoate + L-glutamate  (mitochondrion)
   Genes: YHR208W
   Evidence: PMID 8798704

5. aspartate transaminase (r_0217), EC 2.6.1.1
   L-glutamate + oxaloacetate -> 2-oxoglutarate + L-aspartate  (mitochondrion)
   Genes: YKL106W
   Evidence: PMID 1482685

6. L-alanine transaminase (r_0674), EC 2.6.1.2
   2-oxoglutarate + L-alanine <-> L-glutamate + pyruvate  (mitochondrion)
   Genes: YLR089C

7. N-acteylglutamate synthase (r_0761), EC 2.3.1.1, 2.3.1.35
   acetyl-CoA + L-glutamate <-> CoA + H+ + N-acetyl-L-glutamate  (mitochondrion)
   Genes: YJL071W or YMR062C

8. acetylglutamate kinase (r_0115), EC 1.2.1.38, 2.7.2.8
   ATP + N-acetyl-L-glutamate -> ADP + N-acetyl-L-gamma-glutamyl phosphate  (mitochondrion)
   Genes: YER069W

9. N-acetyl-g-glutamyl-phosphate reductase (r_0759), EC 1.2.1.38, 2.7.2.8
   H+ + N-acetyl-L-gamma-glutamyl phosphate + NADPH -> 2-acetamido-5-oxopentanoate + NADP(+) + phosphate  (mitochondrion)
   Genes: YER069W

10. isocitrate dehydrogenase (r_2131), EC 1.1.1.42
   isocitrate + NADP(+) -> 2-oxoglutarate + CO2 + NADPH  (mitochondrion)
   Genes: YDL066W or YDL066W
   Evidence: PMID 1989987, 8099357

11. L-erythro-4-hydroxyglutamate:2-oxoglutarate aminotransferase (r_0682), EC 2.6.1.1
   2-oxoglutarate + erythro-4-hydroxy-L-glutamic acid -> 4-hydroxy-2-oxoglutarate + L-glutamate  (mitochondrion)
   Genes: YKL106W

12. ornithine transacetylase (r_0818), EC 2.3.1.1, 2.3.1.35
   L-glutamate + N(2)-acetyl-L-ornithine -> N-acetyl-L-glutamate + ornithine  (mitochondrion)
   Genes: YMR062C

13. valine transaminase, mitochondiral (r_1088), EC 2.6.1.42
   2-oxoglutarate + L-valine <-> 3-methyl-2-oxobutanoate + L-glutamate  (mitochondrion)
   Genes: YHR208W
   Evidence: PMID 9748245

14. 2-isopropylmalate synthase (r_0025), EC 2.3.3.13
   3-methyl-2-oxobutanoate + acetyl-CoA + H2O -> 2-isopropylmalate + CoA + H+  (mitochondrion)
   Genes: YNL104C
   Evidence: PMID 6090272

15. homocitrate synthase (r_1838), EC 2.3.3.14
   2-oxoglutarate + acetyl-CoA + H2O -> CoA + H+ + homocitrate  (mitochondrion)
   Genes: YDL131W or YDL131W

16. 2-methylcitrate dehydratase (r_0027), EC 4.2.1.36
   homocitrate <-> but-1-ene-1,2,4-tricarboxylic acid + H2O  (mitochondrion)
   Genes: YDR234W
   Evidence: PMID 5908136

17. homoacontinate hydratase (r_0542), EC 4.2.1.36
   but-1-ene-1,2,4-tricarboxylic acid + H2O <-> homoisocitrate  (mitochondrion)
   Genes: YDR234W or YJL200C or YJL200C
   Evidence: PMID 2507177

18. homoisocitrate dehydrogenase (r_0545), EC 1.1.1.87
   homoisocitrate + NAD -> 2-oxoadipic acid + CO2 + H+ + NADH  (mitochondrion)
   Genes: YIL094C
   Evidence: PMID 10714900

19. 2-aceto-2-hydroxybutanoate synthase (r_0016), EC 2.2.1.6
   2-oxobutanoate + H+ + pyruvate -> (S)-2-acetyl-2-hydroxybutanoate + CO2  (mitochondrion)
   Genes: (YCL009C and YMR108W) or YMR108W
   Evidence: PMID 8972574

20. ketol-acid reductoisomerase (2-aceto-2-hydroxybutanoate) (r_0669), EC 1.1.1.86
   (S)-2-acetyl-2-hydroxybutanoate + H+ + NADPH -> (2R,3R)-2,3-dihydroxy-3-methylpentanoate + NADP(+)  (mitochondrion)
   Genes: YLR355C
   Evidence: PMID 3027658

21. dihydroxy-acid dehydratase (2,3-dihydroxy-3-methylpentanoate) (r_0353), EC 4.2.1.9
   (2R,3R)-2,3-dihydroxy-3-methylpentanoate -> (S)-3-methyl-2-oxopentanoate + H2O  (mitochondrion)
   Genes: YJR016C
   Evidence: PMID 14576278

22. acetolactate synthase (r_0097), EC 2.2.1.6
   H+ + 2 pyruvate -> 2-acetyllactic acid + CO2  (mitochondrion)
   Genes: (YCL009C and YMR108W) or YMR108W
   Evidence: PMID 8972574

23. acetohydroxy acid isomeroreductase (r_0096), EC 1.1.1.86
   2-acetyllactic acid + H+ + NADPH -> (R)-2,3-dihydroxy-3-methylbutanoate + NADP(+)  (mitochondrion)
   Genes: YLR355C
   Evidence: PMID 8972574

24. dihydroxy-acid dehydratase (2,3-dihydroxy-3-methylbutanoate) (r_0352), EC 4.2.1.9
   (R)-2,3-dihydroxy-3-methylbutanoate -> 3-methyl-2-oxobutanoate + H2O  (mitochondrion)
   Genes: YJR016C
   Evidence: PMID 14576278

25. 3-isopropylmalate dehydratase (r_0060), EC 4.2.1.33
   (2R,3S)-3-isopropylmalate <-> 2-isopropylmaleic acid + H2O  (cytoplasm)
   Genes: YGL009C
   Evidence: PMID 3071717

26. 2-isopropylmalate hydratase (r_0023), EC 4.2.1.33
   2-isopropylmaleic acid + H2O <-> 2-isopropylmalate  (cytoplasm)
   Genes: YGL009C
   Evidence: PMID 3071717

27. 3-isopropylmalate dehydrogenase (r_0061), EC 1.1.1.85
   (2R,3S)-3-isopropylmalate + NAD -> (2S)-2-isopropyl-3-oxosuccinate + H+ + NADH  (cytoplasm)
   Genes: YCL018W
   Evidence: PMID 6297759

28. 2-oxo-4-methyl-3-carboxypentanoate decarboxylation (r_0029), EC 2.6.1.42
   (2S)-2-isopropyl-3-oxosuccinate + H+ -> 4-methyl-2-oxopentanoate + CO2  (cytoplasm)
   Genes: YHR208W

29. leucine transaminase (r_0699), EC 2.6.1.42
   2-oxoglutarate + L-leucine <-> 4-methyl-2-oxopentanoate + L-glutamate  (cytoplasm)
   Genes: YHR208W
   Evidence: PMID 9748245

30. 2-aminoadipate transaminase (r_0018), EC 2.6.1.39, 2.6.1.57, 2.6.1.7
   2-oxoadipic acid + L-glutamate <-> 2-oxoglutarate + L-2-aminoadipate  (cytoplasm)
   Genes: YER152C or YGL202W or YJL060W
   Evidence: PMID 10714900, 19342587

31. aspartate transaminase (r_0216), EC 2.6.1.1
   2-oxoglutarate + L-aspartate <-> L-glutamate + oxaloacetate  (cytoplasm)
   Genes: YLR027C or YKL106W
   Evidence: PMID 1859361

32. isoleucine transaminase (r_0663), EC 2.6.1.42
   2-oxoglutarate + L-isoleucine <-> (S)-3-methyl-2-oxopentanoate + L-glutamate  (cytoplasm)
   Genes: YHR208W
   Evidence: PMID 8798704

33. phenylalanine transaminase (r_0851), EC 2.6.1.39, 2.6.1.57
   2-oxoglutarate + L-phenylalanine <-> keto-phenylpyruvate + L-glutamate  (cytoplasm)
   Genes: YGL202W
   Evidence: PMID 9491082, 9491083

34. tyrosine transaminase (r_1063), EC 2.6.1.39, 2.6.1.57
   3-(4-hydroxyphenyl)pyruvate + L-glutamate <-> 2-oxoglutarate + L-tyrosine  (cytoplasm)
   Genes: YGL202W
   Evidence: PMID 9491082, 9491083

35. L-erythro-4-hydroxyglutamate:2-oxoglutarate aminotransferase (r_0681), EC 2.6.1.1
   2-oxoglutarate + erythro-4-hydroxy-L-glutamic acid -> 4-hydroxy-2-oxoglutarate + L-glutamate  (cytoplasm)
   Genes: YLR027C

36. valine transaminase (r_1087), EC 2.6.1.42
   2-oxoglutarate + L-valine <-> 3-methyl-2-oxobutanoate + L-glutamate  (cytoplasm)
   Genes: YHR208W
   Evidence: PMID 9748245

37. 2-isopropylmalate synthase (r_0024), EC 2.3.3.13
   3-methyl-2-oxobutanoate + acetyl-CoA + H2O -> 2-isopropylmalate + CoA + H+  (cytoplasm)
   Genes: YNL104C
   Evidence: PMID 6090272

38. tryptophan transaminase (r_1056), EC 2.6.1.39, 2.6.1.57
   2-oxoglutarate + L-tryptophan -> indole-3-pyruvate + L-glutamate  (cytoplasm)
   Genes: YGL202W
   Evidence: PMID 9491082, 9491083

39. aspartate kinase (r_0215), EC 2.7.2.4
   ATP + L-aspartate -> 4-phospho-L-aspartate + ADP  (cytoplasm)
   Genes: YER052C
   Evidence: PMID 9315655

40. aspartate-semialdehyde dehydrogenase (r_0219), EC 1.2.1.11
   4-phospho-L-aspartate + H+ + NADPH -> L-aspartate 4-semialdehyde + NADP(+) + phosphate  (cytoplasm)
   Genes: YDR158W
   Evidence: PMID 2570346

41. isocitrate dehydrogenase (NADP) (r_0659), EC 1.1.1.42
   isocitrate + NADP(+) -> 2-oxoglutarate + CO2 + NADPH  (cytoplasm)
   Genes: YDL066W or YDL066W
   Evidence: PMID 9175438

42. citrate synthase (r_0300), EC 2.3.3.1
   acetyl-CoA + H2O + oxaloacetate -> citrate + CoA + H+  (mitochondrion)
   Genes: YNR001C
   Evidence: PMID 9140965

43. citrate to cis-aconitate(3-) (r_0302), EC 4.2.1.3
   citrate <-> cis-aconitate + H2O  (mitochondrion)
   Genes: YJL200C or YJL200C
   Evidence: PMID 21623372

44. cis-aconitate(3-) to isocitrate (r_0280), EC 4.2.1.3
   cis-aconitate + H2O <-> isocitrate  (mitochondrion)
   Genes: YJL200C or YJL200C
   Evidence: PMID 21623372

45. isocitrate dehydrogenase (NAD+) (r_0658), EC 1.1.1.41
   isocitrate + NAD -> 2-oxoglutarate + CO2 + NADH  (mitochondrion)
   Genes: YNL037C and YOR136W
   Evidence: PMID 1644826

46. citrate to cis-aconitate(3-), cytoplasmic (r_0303), EC 4.2.1.3
   citrate <-> cis-aconitate + H2O  (cytoplasm)
   Genes: YJL200C or YJL200C
   Evidence: PMID 15975908

47. cis-aconitate(3-) to isocitrate (r_2305), EC 4.2.1.3
   cis-aconitate + H2O <-> isocitrate  (cytoplasm)
   Genes: YJL200C or YJL200C
   Evidence: PMID 15975908

48. homocitrate synthase (r_0543), EC 2.3.3.14
   2-oxoglutarate + acetyl-CoA + H2O -> CoA + H+ + homocitrate  (nucleus)
   Genes: YDL131W or YDL131W

49. isocitrate dehydrogenase (NADP+), peroxisomal (r_0661), EC 1.1.1.42
   isocitrate + NADP(+) -> 2-oxoglutarate + CO2 + NADPH  (peroxisome)
   Genes: YDL066W or YDL066W
   Evidence: PMID 9175438

50. aspartate transaminase (r_0218), EC 2.6.1.1
   2-oxoglutarate + L-aspartate <-> L-glutamate + oxaloacetate  (peroxisome)
   Genes: YLR027C
   Evidence: PMID 9288922

51. tyrosine transaminase (r_1065), EC 2.6.1.1
   3-(4-hydroxyphenyl)pyruvate + L-glutamate -> 2-oxoglutarate + L-tyrosine  (peroxisome)
   Genes: YLR027C

52. L-erythro-4-hydroxyglutamate:2-oxoglutarate aminotransferase (r_0683), EC 2.6.1.1
   2-oxoglutarate + erythro-4-hydroxy-L-glutamic acid -> 4-hydroxy-2-oxoglutarate + L-glutamate  (peroxisome)
   Genes: YLR027C

53. citrate synthase, peroxisomal (r_0301), EC 2.3.3.16
   acetyl-CoA + H2O + oxaloacetate -> citrate + CoA + H+  (peroxisome)
   Genes: YNR001C
   Evidence: PMID 10587442

Genes: YCL009C, YMR108W, YER152C, YGL202W, YJL060W, YGL009C, YNL104C, YDR234W, YHR208W, YCL018W, YLR355C, YER069W, YOL140W, YER052C, YLR027C, YKL106W, YDR158W, YJL200C, YNR001C, YJR016C, YDL131W, YIL094C, YNL037C, YOR136W, YDL066W, YLR089C, YJL071W, YMR062C